Vancomycin resistance - Bacteroides fragilis BOB25
KEGG pathway bfb01502
Organism: Bacteroides fragilis BOB25 (Prokaryotes > Bacteria > Bacteroidota > Bacteroides)
Projected from a reference pathway through KEGG orthologs, so not all of it need apply to this organism.
Class: Human Diseases > Drug resistance: antimicrobial

Vancomycin (VCM) is a glycopeptide antibiotic agent that inhibits the synthesis of peptidolgycan in the production of bacterial cell walls. It is active in most Gram-positive bacteria and acts by binding to the D-Ala-D-Ala C-terminus of pentapeptide, thus blocking the addition of subunits to the peptidoglycan backbone. The resistance to VCM was first described among enterococci in the late 1980s in Europe. Subsequently, vancomycin-resistant enteococci (VRE) have been observed in many countries. The genes encoding resistance are carried on plasmids that can tranfer themselves from cell to cell and on tranponsons that can jump from plamids to the chromosome. Up to now, at least six resistance operon types are characterized, namely VanA, VanB, VanC, VanD, VanE and VanG. The VanA and VanB operons are detected on plasmids or in the chromosome, whereas the rest are found in the chromosome. In addition, Streptomyces, which is non-pathogenic, non-glycopeptide-producing actinomycete, also shows high-level resistance to VCM. In Streptomyces, novel genes (vanK and vanJ) are characterized with no counterparts found in the resistance clusters of pathogenic bacteria. The expression of vancomycin resistance pathway is induced by the VanS-VanR two component system, and D-Ala-D-Lac or D-Ala-D-Ser dipsipeptides are formed in place of D-Ala-D-Ala dipeptide. Thus, VCM cannot bind to pentadepsipeptide[D-Lac] or pentadepsipeptide[D-Ser]. The D-Ala-D-Lac variation shows high levels of resistance to VCM, especially in VanA type, wheras the D-Ala-D-Ser variation shows low levels of resistance. The modified pepidoglycan can interact with cross-linking enzymes (PBPs), thus cell wall is successfully formed.

Genes
- VU15_21015: D-alanyl-D-alanine dipeptidase [K08641; EC 3.4.13.22]
- VU15_01690: D-alanine--D-alanine ligase [K01921; EC 6.3.2.4]
- VU15_03790: UDP-N-acetylmuramoyl-tripeptide--D-alanyl-D-alanine ligase [K01798; EC 5.1.1.1, 6.3.2.10]
- VU15_01505: UDP-N-acetylmuramoyl-tripeptide--D-alanyl-D-alanine ligase [K01929; EC 6.3.2.10]
- VU15_00880: phospho-N-acetylmuramoyl-pentapeptide-transferase [K01000; EC 2.7.8.13]
- VU15_00865: UDP-diphospho-muramoylpentapeptide beta-N-acetylglucosaminyltransferase [K02563; EC 2.4.1.227]
